# Naphthalene degradation - Exiguobacterium sp. Helios
KEGG pathway exh00626
Organism: Exiguobacterium sp. Helios (Prokaryotes > Bacteria > Bacilli > Exiguobacterium)
The steps and any description are KEGG's general ones. This genome's genes are matched to them by orthology.
Only part of this genome's gene assignments is listed here.
Class: Metabolism > Xenobiotics biodegradation and metabolism

Reactions:
  1-Hydroxymethylnaphthalene => 1-Naphthaldehyde. 1-Hydroxymethylnaphthalene + NAD+ <=> 1-Naphthaldehyde + NADH + H+ (R06917, EC 1.1.1.1). Catalysed by acetaldehyde dehydrogenase / alcohol dehydrogenase: adhE (HNY42_07800).
  (2-Naphthyl)methanol => 2-Naphthaldehyde. (2-Naphthyl)methanol + NAD+ <=> 2-Naphthaldehyde + NADH + H+ (R06927, EC 1.1.1.1). Catalysed by acetaldehyde dehydrogenase / alcohol dehydrogenase: adhE.
